SRR9220478.asm1 (Gibbons-Lab/2021_microbiome_course_data): Transport, Outer Membrane
Organism: an organism or community that the file does not name
11 reactions.
The model file names no subsystems; reactions are grouped by the subsystem or pathway that their identifiers have in BiGG, VMH, KEGG or MetaCyc, so a group may be only a fragment of its pathway.

- 1,4-alpha-D-glucan [extracellular space] → 1,4-alpha-D-glucan [periplasm]. 1,4-alpha-D-glucan transport via diffusion (extracellular to periplasm) irreversible (EC 2.4.1.161), no gene assigned.
- 5-Aminopentanoate [extracellular space] ⇌ 5-Aminopentanoate [periplasm]. D amino valeric acid transport via diffusion  extracellular to periplasm, no gene assigned.
- Cellulose (n=4 repeating units) [periplasm] → Cellulose (n=4 repeating units) [extracellular space]. Cellulose export system, no gene assigned.
- Fe(III)dicitrate [extracellular space] + H+ [periplasm] → Fe(III)dicitrate [periplasm] + H+ [cytosol]. Ferric-dicitrate transport via ton system (extracellular), no gene assigned.
- Fe-enterobactin [extracellular space] + H+ [periplasm] → Fe-enterobactin [periplasm] + H+ [cytosol]. Fe-enterobactin transport via ton system (extracellular), no gene assigned.
- Hexadecanoate (n-C16:0) [extracellular space] → Hexadecanoate (n-C16:0) [periplasm]. Hexadecanoate transport via facilitated irreversible diffusion (extracellular to periplasm), no gene assigned.
- Maltose [extracellular space] → Maltose [periplasm]. MaltoseMaltotriose transport via diffusion (extracellular to periplasm) irreversible, no gene assigned.
- Octadecanoate (n-C18:0) [extracellular space] → Octadecanoate (n-C18:0) [periplasm]. Octadecanoate transport via facilitated irreversible diffusion (extracellular to periplasm), no gene assigned.
- Octadecenoate (n-C18:1) [extracellular space] → Octadecenoate (n-C18:1) [periplasm]. Octadecenoate (n-C18:1) transport via facilitated irreversible diffusion (extracellular to periplasm), no gene assigned.
- H+ [periplasm] + Salmochelin-S4-Fe-III [extracellular space] → H+ [cytosol] + Salmochelin-S4-Fe-III [periplasm]. Salmochelin S4 Fe III transport via ton system extracellular, no gene assigned.
- Tetradecanoate (n-C14:0) [extracellular space] → Tetradecanoate (n-C14:0) [periplasm]. Tetradecanoate transport via facilitated irreversible diffusion (extracellular to periplasm), no gene assigned.